Bile acid metabolism in Helicobacter pylori Puno135
Subsystem of AGORA2 Helicobacter pylori Puno135, a genome-scale metabolic model of Helicobacter pylori Puno135, version 2.01. It holds 3 reactions and 1 gene.
Reactions are grouped by the subsystem they have in other AGORA2 strains.

1. 7alpha,12alpha-dihydroxy-3-oxochol-4-enoate hydro-lyase (DHOCEHL)
   7alpha,12alpha-Dihydroxy-3-oxochol-4-enoate ⇌ H2O + 12alpha-Hydroxy-3-oxochola-4,6-dienoate  (cytoplasm)
   Genes: WP_000955638.1

2. Glycodeoxycholate hydrolysis by bile salt hydrolase (EC 3.5.1.24), periplasmatic (GDCABSHepp)
   Glycodeoxycholic Acid + H2O → deoxycholic acid + Glycine + H+  (periplasm)

3. Taurodeoxycholate hydrolysis by bile salt hydrolase (EC 3.5.1.24), periplasmatic (TDCABSHepp)
   H2O + Taurodeoxycholic acid → deoxycholic acid + Taurine  (periplasm)